Transport, Extracellular in Saccharomyces cerevisiae
Subsystem of Lahtvee2016 - Automatically generated model for S. cerevisiae - temp33_1 (BioModels MODEL1511100022), a genome-scale metabolic model of Saccharomyces cerevisiae. It holds 9 reactions.

1. Transport of D-serine, extracellular
   D-serine [extracellular] <-> D-serine [cytosol]

2. 2-methylbutyl transport (extracellular)
   2-methylbutyl acetate [cytosol] -> 2-methylbutyl acetate [extracellular]

3. 2-Methylbutanal transport (extracellular)
   2-methylbutyraldehyde [cytosol] <-> 2-methylbutyraldehyde [extracellular]

4. ethanolamine transport via diffusion (extracellular)
   ethanolamine [extracellular] <-> ethanolamine [cytosol]

5. glycerol transport via symport
   glycerol [extracellular] + H(+) [extracellular] -> glycerol [cytosol]

6. putrescine excretion (cytosol to extracellular)
   putrescine [cytosol] -> putrescine [extracellular]

7. adenosine transport in via proton symport
   adenosine [extracellular] <-> adenosine [cytosol]

8. phosphate transport via symport
   phosphate [extracellular] -> phosphate [cytosol]

9. cytidine transport in via proton symport
   cytidine [extracellular] <-> cytidine [cytosol]